One subsystem of filtered-Reactions.tbl (DriesClose/Validation-PaRMMoSaHN), a genome-scale metabolic model of an organism or community that the file does not name: 3 reactions and 3 genes.

1. phosphoenolpyruvate:N-acetyl-D-mannosamine C-(1-carboxyvinyl)transferase (phosphate-hydrolysing, 2-carboxy-2-oxoethyl-forming), EC 2.5.1.56, 4.1.3.19
   H2O + Phosphoenolpyruvate + N-Acetyl-D-mannosamine => Phosphate + Neu5Ac  (cytosol)
   Genes: EGBHEG_04315 or EGBHEG_09925 or EGBHEG_09980

2. phosphoenolpyruvate:N-acetyl-D-mannosamine-6-phosphate C-(1-carboxyvinyl)transferase (phosphate-hydrolysing, 2-carboxy-2-oxoethyl-forming), EC 2.5.1.56, 4.1.3.19
   H2O + H+ + Phosphoenolpyruvate + N-Acetylmannosamine 6-phosphate => Phosphate + N-Acetylneuraminate 9-phosphate  (cytosol)
   Genes: EGBHEG_04315 or EGBHEG_09925 or EGBHEG_09980

3. phosphoenolpyruvate:N-acetyl-D-mannosamine C-(1-carboxyvinyl)transferase (phosphate-hydrolysing, 2-carboxy-2-oxoethyl-forming), EC 2.5.1.56, 4.1.3.19
   H2O + Phosphoenolpyruvate + N-Acetyl-D-mannosamine => Phosphate + 5-acetamido-3,5-dideoxy-D-glycero-alpha-D-galacto-non-2-ulopyranosonate  (cytosol)
   Genes: EGBHEG_04315 or EGBHEG_09925 or EGBHEG_09980

Genes: EGBHEG_04315, EGBHEG_09925, EGBHEG_09980

Subsystem: CMP-N-acetylneuraminate biosynthesis II (bacteria)